Purine synthesis in Bacillus cereus BAG2O 1
Subsystem of AGORA2 Bacillus cereus BAG2O 1, a genome-scale metabolic model of Bacillus cereus BAG2O 1, version 2.01. It holds 11 reactions and 12 genes.

reaction | equation | compartment | EC | gene rule | PMID
adenylsuccinate lyase | N6-(1,2-Dicarboxyethyl)-AMP ⇌ AMP + Fumarate | cytosol | 4.3.2.2 | (ICO_RS01125 or WP_000625687.1) or (WP_000625687.1 or ICO_RS01125) | -
adenylosuccinate lyase | (S)-2-[5-Amino-1-(5-phospho-D-ribosyl)imidazole-4-carboxamido]succinate ⇌ 5-Amino-1-(5-Phospho-D-ribosyl)imidazole-4-carboxamide + Fumarate | cytosol | 4.3.2.2 | (ICO_RS01125 or WP_000625687.1) or (WP_000625687.1 or ICO_RS01125) | -
Phosphoribosylaminoimidazolecarboxamide Formyltransferase | 10-Formyltetrahydrofolate + 5-Amino-1-(5-Phospho-D-ribosyl)imidazole-4-carboxamide ⇌ 5-Formamido-1-(5-phospho-D-ribosyl)imidazole-4-carboxamide + 5,6,7,8-Tetrahydrofolate | cytosol | 2.1.2.3 | 1053176.3.214_12.peg | -
IMP Cyclohydrolase | H2O + IMP ⇌ 5-Formamido-1-(5-phospho-D-ribosyl)imidazole-4-carboxamide | cytosol | 2.1.2.3, 3.5.4.10 | 1053176.3.214_12.peg | -
Glutamine Phosphoribosyldiphosphate Amidotransferase | L-glutamine + H2O + 5-Phospho-alpha-D-ribose 1-diphosphate → L-glutamate + Diphosphate + 5-Phospho-beta-D-ribosylamine | cytosol | 2.4.2.14 | 1053176.3.210.peg | -
phosphoribosylglycinamide synthetase | ATP + Glycine + 5-Phospho-beta-D-ribosylamine → ADP + N1-(5-Phospho-D-ribosyl)glycinamide + H+ + phosphate | cytosol | 6.3.4.13 | 1053176.3.215.peg | -
phosphoribosylglycinamide formyltransferase, irreversible | 10-Formyltetrahydrofolate + N1-(5-Phospho-D-ribosyl)glycinamide → N2-Formyl-N1-(5-phospho-D-ribosyl)glycinamide + H+ + 5,6,7,8-Tetrahydrofolate | cytosol | 2.1.2.2 | 1053176.3.213_3.peg | -
Phosphoribosylformylglycinamidine Synthase | ATP + N2-Formyl-N1-(5-phospho-D-ribosyl)glycinamide + L-glutamine + H2O → ADP + 2-(Formamido)-N1-(5-phospho-D-ribosyl)acetamidine + L-glutamate + H+ + phosphate | cytosol | 6.3.5.3 | 1053176.3.207_7.peg or 1053176.3.208_6.peg or 1053176.3.209_5.peg | -
phosphoribosylaminoimidazole synthase | ATP + 2-(Formamido)-N1-(5-phospho-D-ribosyl)acetamidine → ADP + 5-amino-1-(5-phospho-D-ribosyl)imidazole + 2 H+ + phosphate | cytosol | 6.3.3.1 | 1053176.3.212_8.peg | -
Phosphoribosylaminoimidazole carboxylase | 5-amino-1-(5-phospho-D-ribosyl)imidazole + ATP + Bicarbonate → 5-amino-1-(5-phospho-D-ribosyl)imidazole-4-carboxylate + ADP + H+ + phosphate | cytosol | 4.1.1.21 | 1053176.3.204_9.peg | -
phosphoribosylaminoimidazolesuccinocarboxamide synthase | 5-amino-1-(5-phospho-D-ribosyl)imidazole-4-carboxylate + L-aspartate + ATP → (S)-2-[5-Amino-1-(5-phospho-D-ribosyl)imidazole-4-carboxamido]succinate + ADP + H+ + phosphate | cytosol | 6.3.2.6 | 1053176.3.206_10.peg | -

Genes: ICO_RS01125, WP_000625687.1, 1053176.3.214_12.peg, 1053176.3.204_9.peg, 1053176.3.213_3.peg, 1053176.3.210.peg, 1053176.3.215.peg, 1053176.3.212_8.peg, 1053176.3.206_10.peg, 1053176.3.207_7.peg, 1053176.3.208_6.peg, 1053176.3.209_5.peg